Valine, leucine and isoleucine biosynthesis in Mycoplasma mycoides subsp. mycoides SC (strain PG1)
Subsystem of Path2Models BMID000000140982, a genome-scale metabolic model of Mycoplasma mycoides subsp. mycoides SC (strain PG1). It holds 1 reaction and 1 gene.
The model assigns no subsystems; reactions are grouped by the KEGG pathway of their KEGG reaction, so a group may be only a fragment of its pathway. Arrows are two-way because the pipeline did not curate directions.

- NH4(+) + 2-oxobutanoate <-> L-threonine zwitterion in the intracellular. L-threonine ammonia-lyase (2-oxobutanoate-forming) (EC 4.3.1.19), encoded by MSC_0114.